GCA_900475675.1 (dienerlab/2026_strain_course): pentachlorophenol degradation
Organism: an organism or community that the file does not name
3 reactions and 2 genes.

reaction | equation | compartment | EC | gene rule | PMID
3-oxoadipate:NAD+ oxidoreductase | H+ + NADH + Maleylacetate -> NAD + 3-Oxoadipate | cytosol | 1.3.1.32 | LS483403_1_545 or LS483403_1_648 | -
3-oxoadipate:NADP+ oxidoreductase | H+ + NADPH + Maleylacetate -> NADP + 3-Oxoadipate | cytosol | 1.3.1.32 | LS483403_1_545 or LS483403_1_648 | -
maleylacetate reductase | H+ + NADH + 5-Methylmaleylacetate -> NAD + 2-Methyl-3-oxoadipate | cytosol | 1.3.1.32 | LS483403_1_545 or LS483403_1_648 | -

Genes: LS483403_1_545, LS483403_1_648